Riboflavin metabolism in an organism or community that the file does not name
Subsystem of ModelinRefCondition_ade (SystemsBioinformatics/cbmpy), a genome-scale metabolic model of an organism or community that the file does not name. It holds 3 reactions.
The model file names no subsystems; reactions are grouped by the subsystem or pathway that their identifiers have in BiGG, VMH, KEGG or MetaCyc, so a group may be only a fragment of its pathway.

- H2O + FMN -> Phosphate + Riboflavin in the cytosol. acid phosphatase (FMN) (EC 3.1.3.102, 3.1.3.2), no gene assigned.
- 3 H2O + GTP -> 2 H+ + Diphosphate + Formate + 2,5-Diamino-6-hydroxy-4-(5'-phosphoribosylamino)-pyrimidine in the cytosol. GTP cyclohydrolase II, no gene assigned.
- H+ + H2O + 2,5-Diamino-6-hydroxy-4-(5'-phosphoribosylamino)-pyrimidine -> Ammonium + 5-Amino-6-(5'-phosphoribosylamino)uracil in the cytosol. diaminohydroxyphosphoribosylaminopyrimidine deaminase, no gene assigned.